Pathway: Riboflavin metabolism - Kosakonia sp. CCTCC M2018092
KEGG pathway kot00740
Organism: Kosakonia sp. CCTCC M2018092 (Prokaryotes > Bacteria > Enterobacteria > Kosakonia)
Genes are placed on KEGG's reference pathway by orthology. The organism may not use every step.
Class: Metabolism > Metabolism of cofactors and vitamins

[Riboflavin biosynthesis, plants and bacteria, GTP => riboflavin/FMN/FAD (module M00125, complete in this genome)]
Step 1: GTP => 2,5-Diamino-6-(5-phospho-D-ribosylamino)pyrimidin-4(3H)-one. GTP + 4 H2O <=> Formate + 2,5-Diamino-6-(5-phospho-D-ribosylamino)pyrimidin-4(3H)-one + 2 Orthophosphate (R00425, EC 3.5.4.25). Catalysed by GTP cyclohydrolase II: ribA (EH164_10780).
Step 2: 2,5-Diamino-6-(5-phospho-D-ribosylamino)pyrimidin-4(3H)-one => 5-Amino-6-(5'-phosphoribosylamino)uracil. 2,5-Diamino-6-(5-phospho-D-ribosylamino)pyrimidin-4(3H)-one + H2O <=> 5-Amino-6-(5'-phosphoribosylamino)uracil + Ammonia (R03459, EC 3.5.4.26). Catalysed by diaminohydroxyphosphoribosylaminopyrimidine deaminase / 5-amino-6-(5-phosphoribosylamino)uracil reductase: ribD (EH164_17105).
Step 3: 5-Amino-6-(5'-phosphoribosylamino)uracil => 5-Amino-6-(5'-phospho-D-ribitylamino)uracil. 5-Amino-6-(5'-phospho-D-ribitylamino)uracil + NADP+ <=> 5-Amino-6-(5'-phosphoribosylamino)uracil + NADPH + H+ (R03458, EC 1.1.1.193). Catalysed by diaminohydroxyphosphoribosylaminopyrimidine deaminase / 5-amino-6-(5-phosphoribosylamino)uracil reductase: ribD.
Step 4: 5-Amino-6-(5'-phospho-D-ribitylamino)uracil => 5-Amino-6-(1-D-ribitylamino)uracil. 5-Amino-6-(5'-phospho-D-ribitylamino)uracil + H2O <=> 5-Amino-6-(1-D-ribitylamino)uracil + Orthophosphate (R07280, EC 3.1.3.104). Catalysed by FMN hydrolase / 5-amino-6-(5-phospho-D-ribitylamino)uracil phosphatase: yigB (EH164_21430).
Step 5: New starting compound: D-Ribulose 5-phosphate => L-3,4-Dihydroxybutan-2-one 4-phosphate. D-Ribulose 5-phosphate <=> L-3,4-Dihydroxybutan-2-one 4-phosphate + Formate (R07281, EC 4.1.99.12). Catalysed by 3,4-dihydroxy 2-butanone 4-phosphate synthase: ribB (EH164_02970).
Step 6: 5-Amino-6-(1-D-ribitylamino)uracil + L-3,4-Dihydroxybutan-2-one 4-phosphate => 6,7-Dimethyl-8-(D-ribityl)lumazine. 5-Amino-6-(1-D-ribitylamino)uracil + L-3,4-Dihydroxybutan-2-one 4-phosphate <=> 6,7-Dimethyl-8-(D-ribityl)lumazine + 2 H2O + Orthophosphate (R04457, EC 2.5.1.78). Catalysed by 6,7-dimethyl-8-ribityllumazine synthase: EH164_17100.
Step 7: 6,7-Dimethyl-8-(D-ribityl)lumazine => Riboflavin. 2 6,7-Dimethyl-8-(D-ribityl)lumazine <=> Riboflavin + 5-Amino-6-(1-D-ribitylamino)uracil (R00066, EC 2.5.1.9). Catalysed by riboflavin synthase: EH164_12620.
Step 8: Riboflavin => FMN. ATP + Riboflavin <=> ADP + FMN (R00549, EC 2.7.1.26). Catalysed by riboflavin kinase / FMN adenylyltransferase: EH164_18835.
Step 9: FMN => FAD. ATP + FMN <=> Diphosphate + FAD (R00161, EC 2.7.7.2). Catalysed by riboflavin kinase / FMN adenylyltransferase: EH164_18835.

[Further reactions]
FMN => Riboflavin. FMN + H2O <=> Riboflavin + Orthophosphate (R00548, EC 3.1.3.102, 3.1.3.2). Catalysed by acid phosphatase (class B): EH164_20720; acid phosphatase (class A): EH164_13045; FMN hydrolase / 5-amino-6-(5-phospho-D-ribitylamino)uracil phosphatase: yigB.
Riboflavin => Reduced riboflavin. Reduced riboflavin + NADP+ <=> Riboflavin + NADPH + H+ (R05707, EC 1.5.1.41). Catalysed by NAD(P)H-flavin reductase: EH164_21275.
FMN => Reduced FMN. Reduced FMN + NAD+ <=> FMN + NADH + H+ (R05705, EC 1.5.1.41). Catalysed by NAD(P)H-flavin reductase: EH164_21275.
Dimethylallyl phosphate + Reduced FMN => Prenylated FMNH2. Dimethylallyl phosphate + Reduced FMN <=> Prenylated FMNH2 + Orthophosphate (R11225, EC 2.5.1.129). Catalysed by flavin prenyltransferase: EH164_07020.
FMN => Reduced FMN. Reduced FMN + NADP+ <=> FMN + NADPH + H+ (R05706, EC 1.5.1.38). Catalysed by FMN reductase: EH164_14485.
Riboflavin => Reduced riboflavin. Reduced riboflavin + NAD+ <=> Riboflavin + NADH + H+ (R09750, EC 1.5.1.41). Catalysed by NAD(P)H-flavin reductase: EH164_21275.
Dimethylallyl diphosphate => Dimethylallyl phosphate. Dimethylallyl diphosphate + H2O <=> Dimethylallyl phosphate + Orthophosphate (R12896, EC 3.6.1.-). Catalysed by ADP-ribose diphosphatase: EH164_03015; phosphatase NudJ: EH164_13550.
Prenol => Dimethylallyl phosphate. Prenol + ATP <=> Dimethylallyl phosphate + ADP (R12897, EC 2.7.1.-). Catalysed by hydroxyethylthiazole kinase: EH164_07850.

[Modules complete in this genome]
Riboflavin biosynthesis, plants and bacteria, GTP => riboflavin/FMN/FAD (M00125)
